Pathway: Carbon fixation in photosynthetic organisms - Granulicella sp. 5B5
KEGG pathway grb00710
Organism: Granulicella sp. 5B5 (Prokaryotes > Bacteria > Acidobacteriota > Granulicella)
The steps and any description are KEGG's general ones. This genome's genes are matched to them by orthology.
Only part of this genome's gene assignments is listed here.
Class: Metabolism > Energy metabolism

Reductive pentose phosphate cycle (Calvin cycle) (module M00165, partly present):
1. CO2 + D-Ribulose 1,5-bisphosphate => 3-Phospho-D-glycerate. Reaction R00024.
2. 3-Phospho-D-glycerate => 3-Phospho-D-glyceroyl phosphate. ATP + 3-Phospho-D-glycerate <=> ADP + 3-Phospho-D-glyceroyl phosphate (R01512, EC 2.7.2.3). Catalysed by phosphoglycerate kinase: pgk (GOB94_02215).
3. 3-Phospho-D-glyceroyl phosphate => D-Glyceraldehyde 3-phosphate. D-Glyceraldehyde 3-phosphate + Orthophosphate + NAD+ <=> 3-Phospho-D-glyceroyl phosphate + NADH + H+ (R01061, EC 1.2.1.12). Catalysed by glyceraldehyde 3-phosphate dehydrogenase (phosphorylating): gap (GOB94_02165).
4. D-Glyceraldehyde 3-phosphate <=> Glycerone phosphate (R01015, EC 5.3.1.1). Catalysed by triosephosphate isomerase (TIM): GOB94_02225.
5. D-Glyceraldehyde 3-phosphate + Glycerone phosphate => D-Fructose 1,6-bisphosphate. D-Fructose 1,6-bisphosphate <=> Glycerone phosphate + D-Glyceraldehyde 3-phosphate (R01068, EC 4.1.2.13). Catalysed by fructose-bisphosphate aldolase, class I: GOB94_15410.
6. D-Fructose 1,6-bisphosphate => D-Fructose 6-phosphate. D-Fructose 1,6-bisphosphate + H2O <=> D-Fructose 6-phosphate + Orthophosphate (R00762, EC 3.1.3.11). Catalysed by fructose-1,6-bisphosphatase I: GOB94_03185.
7. D-Fructose 6-phosphate + D-Glyceraldehyde 3-phosphate <=> D-Erythrose 4-phosphate + D-Xylulose 5-phosphate (R01067, EC 2.2.1.1). Catalysed by transketolase: tkt (GOB94_10350).
8. D-Erythrose 4-phosphate + Glycerone phosphate => Sedoheptulose 1,7-bisphosphate. Sedoheptulose 1,7-bisphosphate <=> Glycerone phosphate + D-Erythrose 4-phosphate (R01829, EC 4.1.2.13). Catalysed by fructose-bisphosphate aldolase, class I: GOB94_15410.
9. From the product of step 7: D-Erythrose 4-phosphate + D-Fructose 6-phosphate => Sedoheptulose 7-phosphate + D-Glyceraldehyde 3-phosphate. Sedoheptulose 7-phosphate + D-Glyceraldehyde 3-phosphate <=> D-Erythrose 4-phosphate + D-Fructose 6-phosphate (R08575, EC 2.2.1.2). Catalysed by transaldolase: GOB94_09755.
10. From the product of step 8: Sedoheptulose 1,7-bisphosphate => Sedoheptulose 7-phosphate. Reaction R01845.
11. Sedoheptulose 7-phosphate + D-Glyceraldehyde 3-phosphate <=> D-Ribose 5-phosphate + D-Xylulose 5-phosphate (R01641, EC 2.2.1.1). Catalysed by transketolase: tkt.
12. D-Ribose 5-phosphate <=> D-Ribulose 5-phosphate (R01056, EC 5.3.1.6). Catalysed by ribose 5-phosphate isomerase A: rpiA (GOB94_10355).
13. From the product of step 11: D-Xylulose 5-phosphate => D-Ribulose 5-phosphate. D-Ribulose 5-phosphate <=> D-Xylulose 5-phosphate (R01529, EC 5.1.3.1). Catalysed by ribulose-phosphate 3-epimerase: GOB94_10440.
14. D-Ribulose 5-phosphate => D-Ribulose 1,5-bisphosphate. Reaction R01523.

Further reactions:
  Oxaloacetate => (S)-Malate. (S)-Malate + NAD+ <=> Oxaloacetate + NADH + H+ (R00342, EC 1.1.1.37). Catalysed by malate dehydrogenase: mdh (GOB94_02855).
